One subsystem of blankName (kaist-sbml/BtaSBML2964), a genome-scale metabolic model of Homo sapiens: 86 reactions and 128 genes.

- NADP+ + retinol -> H+ + NADPH + retinal in the endoplasmic reticulum. retinol: NADP+ oxidoreductase (EC 1.1.1.300), encoded by RDH11 or DHRS9 or RDH8 or RDH10 or RDH12 or DHRS3.
- H2O + NAD+ + retinal -> 2 H+ + NADH + retinoate in the endoplasmic reticulum. retinal:NAD+ oxidoreductase (EC 1.2.1.36), encoded by ALDH1A2 or ALDH1A1.
- H+ + NADPH + O2 + retinoate -> 18-hydroxy-all-trans-retinoate + H2O + NADP+ in the endoplasmic reticulum. MAR06658 (EC 1.14.14.1), encoded by CYP3A43 or CYP2D6 or CYP3A5 or CYP2C18 or CYP2E1 or CYP2J2 or CYP19A1 or CYP1B1 or CYP2C9 or CYP2C8 or CYP1A1 or CYP1A2 or CYP4B1 or CYP2U1 or CYP3A4 or CYP3A7 or CYP2C19 or CYP2S1 or CYP4F11 or CYP4Z1 or CYP4F12 or CYP4X1 or CYP4F8 or CYP2B6 or CYP2F1 or CYP2A13 or CYP2A7 or CYP2A6. PMID 12091498, 10823918.
- 9-cis-retinoate <-> retinoate in the endoplasmic reticulum. MAR06660, no gene assigned. PMID 9647871.
- 13-cis-retinoate <-> retinoate in the endoplasmic reticulum. MAR06662, no gene assigned. PMID 9647871.
- 13-cis-retinal + H2O + NAD+ <-> 2 H+ + NADH + retinoate in the endoplasmic reticulum. MAR06674 (EC 1.2.1.36), encoded by ALDH1A2 or ALDH1A1. PMID 10559215.
- H+ + NADPH + O2 + retinoate -> 4-hydroxy-all-trans-retinoate + H2O + NADP+ in the endoplasmic reticulum. MAR06701 (EC 1.14.-.-), encoded by CYP26A1.
- 4-hydroxy-all-trans-retinoate + H+ + NADPH + O2 -> 4-oxo-all-trans-retinoate + 2 H2O + NADP+ in the endoplasmic reticulum. MAR06703 (EC 1.14.-.-), encoded by CYP26B1.
- 4-hydroxy-all-trans-retinoate + UDP-glucuronate -> H+ + rac-4-hydroxy-4-O-(beta-D-glucuronide)-all-trans-retinoate + UDP in the endoplasmic reticulum. MAR06705 (EC 2.4.1.17), encoded by UGT2B10 or UGT2A3 or UGT2B28 or UGT3A1 or UGT2B4 or UGT1A6 or UGT3A2 or UGT2B7 or UGT2A1 or UGT2B15 or UGT2B17 or UGT2B11 or UGT1A5 or UGT1A9 or UGT1A1 or UGT1A8 or UGT1A10 or UGT1A3 or UGT1A7 or UGT1A4.
- retinoate + UDP-glucuronate -> retinoyl-glucuronide + UDP in the endoplasmic reticulum. MAR08713 (EC 2.4.1.17), encoded by UGT1A1 or UGT1A8 or UGT1A10.
- H+ + NADPH + O2 + retinal -> 4-OH-retinal + H2O + NADP+ in the endoplasmic reticulum. MAR06649 (EC 1.14.14.1), encoded by CYP1A2. PMID 9647871.
- retinal -> 9-cis-retinal in the endoplasmic reticulum. MAR06650, encoded by RBP2 or RBP1. PMID 9647871.
- 9-cis-retinal + H2O + NAD+ <-> 9-cis-retinoate + 2 H+ + NADH in the endoplasmic reticulum. MAR06652 (EC 1.2.1.36), encoded by ALDH1A2 or ALDH1A1. PMID 11007799, 11279029, 10559215.
- 9-cis-retinoate + NADPH + O2 -> 4-oxo-9-cis-retinoate + H+ + H2O + NADP+ in the endoplasmic reticulum. MAR06665 (EC 1.14.-.-), encoded by CYP26B1. PMID 12091498, 10823918.
- 4-oxo-9-cis-retinoate + UDP-glucuronate -> 4-oxo-9-cis-retinoyl-beta-glucuronide + UDP in the endoplasmic reticulum. MAR06669 (EC 2.4.1.17), encoded by UGT2B10 or UGT2A3 or UGT2B28 or UGT3A1 or UGT2B4 or UGT1A6 or UGT3A2 or UGT2B7 or UGT2A1 or UGT2B15 or UGT2B17 or UGT2B11 or UGT1A5 or UGT1A9 or UGT1A1 or UGT1A8 or UGT1A10 or UGT1A3 or UGT1A7 or UGT1A4. PMID 8295481.
- 9-cis-retinoate + UDP-glucuronate -> 9-cis-retinoyl-beta-D-glucuronide + UDP in the endoplasmic reticulum. MAR06667 (EC 2.4.1.17), encoded by UGT2B10 or UGT2A3 or UGT2B28 or UGT3A1 or UGT2B4 or UGT1A6 or UGT3A2 or UGT2B7 or UGT2A1 or UGT2B15 or UGT2B17 or UGT2B11 or UGT1A5 or UGT1A9 or UGT1A1 or UGT1A8 or UGT1A10 or UGT1A3 or UGT1A7 or UGT1A4. PMID 8295481.
- 9-cis-retinal + H+ + NADPH + O2 -> 4-OH-9-cis-retinal + H2O + NADP+ in the endoplasmic reticulum. MAR06654 (EC 1.14.14.1), encoded by CYP1A2. PMID 9647871.
- 4-OH-9-cis-retinal + H+ + NADPH + O2 -> 4-oxo-9-cis-retinal + 2 H2O + NADP+ in the endoplasmic reticulum. MAR06656 (EC 1.14.14.1), encoded by CYP1A2.
- 13-cis-retinal <-> retinal in the endoplasmic reticulum. MAR06673, no gene assigned. PMID 9647871.
- NAD+ + retinol -> H+ + NADH + retinal in the endoplasmic reticulum. retinol:NAD+ oxidoreductase (EC 1.1.1.1, 1.1.1.105), encoded by HSD17B6 or RDH5 or ADHFE1 or SDR16C5 or ADH6 or ADH1A or ADH7 or ADH1B or ADH5 or ADH4 or ADH1C.
- H+ + NADPH + O2 + retinol -> 4-hydroxyvitamin A1 + H2O + NADP+ in the endoplasmic reticulum. MAR06642 (EC 1.14.-.-), encoded by CYP26B1. PMID 9581846.
- 9-cis-retinal + H+ + NADH <-> 9-cis-retinol + NAD+ in the cytosol. 9-cis-retinol:NAD+ oxidoreductase (EC 1.1.1.105), encoded by HSD17B6 or RDH5 or RDH16 or RLBP1 or DHRS4 or SDR16C5 or DHRS4L2 or RBP3.
- 9-cis-retinal + H+ + NADPH + O2 -> 4-OH-9-cis-retinal + H2O + NADP+ in the cytosol. MAR06653 (EC 1.14.14.1), encoded by CYP1A2. PMID 9647871.
- 4-OH-9-cis-retinal + H+ + NADPH + O2 -> 4-oxo-9-cis-retinal + 2 H2O + NADP+ in the cytosol. MAR06655 (EC 1.14.14.1), encoded by CYP1A2.
- 9,13-cis-retinoate <-> 9-cis-retinoate in the cytosol. MAR06663 (EC 5.-.-.-), no gene assigned. PMID 9380738.
- 9-cis-retinoate <-> retinoate in the cytosol. MAR06659, no gene assigned. PMID 9647871.
- H+ + NADPH + O2 + retinoate -> 18-hydroxy-all-trans-retinoate + H2O + NADP+ in the cytosol. MAR06657 (EC 1.14.14.1), encoded by CYP3A43 or CYP2D6 or CYP3A5 or CYP2C18 or CYP2E1 or CYP2J2 or CYP19A1 or CYP1B1 or CYP2C9 or CYP2C8 or CYP1A1 or CYP1A2 or CYP4B1 or CYP2U1 or CYP3A4 or CYP3A7 or CYP2C19 or CYP2S1 or CYP4F11 or CYP4Z1 or CYP4F12 or CYP4X1 or CYP4F8 or CYP2B6 or CYP2F1 or CYP2A13 or CYP2A7 or CYP2A6. PMID 12091498, 10823918.
- 13-cis-retinoate <-> retinoate in the cytosol. MAR06661, encoded by GSTM1. PMID 9647871.
- H+ + NADPH + O2 + retinoate -> 4-hydroxy-all-trans-retinoate + H2O + NADP+ in the cytosol. MAR06700 (EC 1.14.-.-), encoded by CYP26A1.
- 4-hydroxy-all-trans-retinoate + H+ + NADPH + O2 -> 4-oxo-all-trans-retinoate + 2 H2O + NADP+ in the cytosol. MAR06702 (EC 1.14.-.-), encoded by CYP26B1.
- 4-hydroxy-all-trans-retinoate + UDP-glucuronate -> H+ + rac-4-hydroxy-4-O-(beta-D-glucuronide)-all-trans-retinoate + UDP in the cytosol. MAR06704 (EC 2.4.1.17), encoded by UGT2B10 or UGT2A3 or UGT2B28 or UGT3A1 or UGT2B4 or UGT1A6 or UGT3A2 or UGT2B7 or UGT2A1 or UGT2B15 or UGT2B17 or UGT2B11 or UGT1A5 or UGT1A9 or UGT1A1 or UGT1A8 or UGT1A10 or UGT1A3 or UGT1A7 or UGT1A4.
- 2 H+ + NADPH + retinoate <-> H2O + NADP+ + retinal in the cytosol. MAR08698, no gene assigned.
- H2O + NAD+ + retinal -> 2 H+ + NADH + retinoate in the cytosol. retinal:NAD+ oxidoreductase (EC 1.2.1.36), encoded by ALDH1A2 or ALDH1A1.
- H+ + NADPH + O2 + retinoate -> 4-hydroxyretinoic acid + H2O + NADP+ in the cytosol. MAR08700, encoded by CYP2J2 or CYP2C9 or CYP2C8.
- O2 + 2 retinoate -> 2 4-oxo-13-cis-retinoate in the cytosol. MAR08703, no gene assigned.
- 13-cis-oxo-retinoate <-> 4-oxo-13-cis-retinoate in the cytosol. MAR08704, no gene assigned.
- ATP + CoA + retinoate -> AMP + PPi + retinoyl-CoA in the cytosol. MAR08712, no gene assigned.
- H+ + NADPH + O2 + retinal -> 4-OH-retinal + H2O + NADP+ in the cytosol. MAR06648 (EC 1.14.14.1), encoded by CYP1A2. PMID 9647871.
- retinal -> 11-cis-retinal in the cytosol. all-trans-Retinal 11-cis-trans-isomerase, encoded by RBP2 or RBP1.
- 11-cis-retinal + H+ + NADH <-> 11-cis-retinol + NAD+ in the cytosol. 11-cis-retinol:NAD+ oxidoreductase (EC 1.1.1.105), encoded by HSD17B6 or RDH5 or RDH16 or RLBP1 or DHRS4 or SDR16C5 or DHRS4L2 or RBP3.
- 11-cis-retinol + PC-LD pool -> 1-lysolecithin pool + retinyl-ester in the cytosol. phosphatidylcholine:retinol O-acyltransferase (EC 2.3.1.135, 2.3.1.75), encoded by DGAT2 or RBP2 or RBP1 or LRAT or AWAT2 or DGAT1 or AWAT1.
- H2O + retinyl-ester -> H+ + retinol + fatty acid pool in the cytosol. MAR06636 (EC 3.1.1.1, 3.1.1.3), encoded by PNPLA4 or LIPE or PNPLA3 or LIPG or AADAC or DAGLA or RBP4 or CES5A or DAGLB or LIPC or CEL or CES3 or CES2 or PNLIP or PNPLA2 or LIPF or PNLIPRP1 or CES1 or PNLIPRP3 or PNLIPRP2.
- NADP+ + retinol -> H+ + NADPH + retinal in the cytosol. retinol: NADP+ oxidoreductase (EC 1.1.1.300), encoded by RDH11 or DHRS9 or RDH8 or RDH10 or RDH12 or DHRS3.
- 13-cis-retinal <-> retinal in the cytosol. MAR06672, no gene assigned. PMID 9647871.
- APE + H+ + H2O <-> PE-LD pool + retinal in the cytosol. MAR06690, no gene assigned.
- A2PE-H2 + H2O <-> APE + H+ + retinal in the cytosol. MAR06691, no gene assigned.
- 9-cis-retinal <-> retinal in the cytosol. MAR08702, no gene assigned.
- NAD+ + retinol -> H+ + NADH + retinal in the cytosol. retinol:NAD+ oxidoreductase (EC 1.1.1.1, 1.1.1.105), encoded by HSD17B6 or RDH5 or ADHFE1 or SDR16C5 or ADH6 or ADH1A or ADH7 or ADH1B or ADH5 or ADH4 or ADH1C.
- NADPH + O2 + retinol -> 4-oxoretinol + H+ + H2O + NADP+ in the cytosol. MAR06634 (EC 1.14.-.-), encoded by CYP26A1.
- PC-LD pool + retinol -> 1-lysolecithin pool + retinyl-ester in the cytosol. phosphatidylcholine:retinol O-acyltransferase (EC 2.3.1.135, 2.3.1.75), encoded by DGAT2 or RBP2 or RBP1 or LRAT or AWAT2 or DGAT1 or AWAT1.
- H2O + retinyl-ester -> 11-cis-retinol + H+ + fatty acid pool in the cytosol. all-trans-retinyl ester acylhydrolase, 11-cis-retinol forming (EC 3.1.1.64), encoded by RPE65.
- 11-cis-retinol + palmitoyl-CoA <-> 11-cis-retinyl-palmitate + CoA in the cytosol. Palmitoyl-CoA:retinol O-acyltransferase (EC 2.3.1.75, 2.3.1.76, 2.3.1.135), encoded by DGAT2 or LRAT or AWAT2 or DGAT1 or AWAT1.
- 11-cis-retinal + H+ + NADPH <-> 11-cis-retinol + NADP+ in the cytosol. 11-cis-retinol: NADP+ oxidoreductase (EC 1.1.1.105), encoded by HSD17B6 or RDH5 or RDH16 or RLBP1 or DHRS4 or SDR16C5 or DHRS4L2 or RBP3.
- 11-cis-retinol <-> retinol in the cytosol. all-trans-Retinol 11-cis-trans-isomerase, no gene assigned.
- retinol -> anhydroretinol + H2O in the cytosol. MAR06640 (EC 4.2.1.-), encoded by RPP14 or SCARF2. PMID 9581846.
- H+ + NADPH + O2 + retinol -> 4-hydroxyvitamin A1 + H2O + NADP+ in the cytosol. MAR06641 (EC 1.14.-.-), encoded by CYP26B1. PMID 9581846.
- retinol -> 9-cis-retinol in the cytosol. MAR06643, encoded by RBP2 or RBP1.
- retinol -> 13-cis-retinol in the cytosol. MAR06645, encoded by RBP2 or RBP1.
- 13-cis-retinal + H+ + NADH <-> 13-cis-retinol + NAD+ in the cytosol. MAR08710 (EC 1.1.1.315), encoded by RDH5.
- 9-cis-retinoate + NADPH + O2 -> 4-oxo-9-cis-retinoate + H+ + H2O + NADP+ in the cytosol. MAR06664 (EC 1.14.-.-), encoded by CYP26B1. PMID 12091498, 10823918.
- 4-oxo-9-cis-retinoate + UDP-glucuronate <-> 4-oxo-9-cis-retinoyl-beta-glucuronide + UDP in the cytosol. MAR06668 (EC 2.4.1.17), encoded by UGT2B10 or UGT2A3 or UGT2B28 or UGT3A1 or UGT2B4 or UGT1A6 or UGT3A2 or UGT2B7 or UGT2A1 or UGT2B15 or UGT2B17 or UGT2B11 or UGT1A5 or UGT1A9 or UGT1A1 or UGT1A8 or UGT1A10 or UGT1A3 or UGT1A7 or UGT1A4. PMID 8295481.
- 4-oxo-9-cis-retinoate + H+ + NADPH <-> 9-cis-4-oxo-13,14-dihydro-retinoate + NADP+ in the cytosol. MAR06670 (EC 1.1.1.-), encoded by HSD17B14 or HSD3B7 or DHRS2 or HTATIP2 or RDH10 or MDH1B or RDH12 or CBR4 or CTBP1 or RDH13 or BDH2 or HSD11B1L or SDR9C7 or SDR16C5 or HSD11B2 or SDR42E2 or SDR42E1 or WWOX or AKR1C1 or ADH5 or AKR1B10 or HSD17B11 or AKR1C4 or HSD17B8 or AKR1B15 or RDH14. PMID 12117568.
- 9-cis-retinoate + UDP-glucuronate -> 9-cis-retinoyl-beta-D-glucuronide + UDP in the cytosol. MAR06666 (EC 2.4.1.17), encoded by UGT2B10 or UGT2A3 or UGT2B28 or UGT3A1 or UGT2B4 or UGT1A6 or UGT3A2 or UGT2B7 or UGT2A1 or UGT2B15 or UGT2B17 or UGT2B11 or UGT1A5 or UGT1A9 or UGT1A1 or UGT1A8 or UGT1A10 or UGT1A3 or UGT1A7 or UGT1A4. PMID 8295481.
- 13-cis-retinal + H2O + NAD+ <-> 13-cis-retinoate + 2 H+ + NADH in the cytosol. MAR06675 (EC 1.2.1.36), encoded by ALDH1A2 or ALDH1A1. PMID 10559215, 11007799.
- 13-cis-retinoate + UDP-glucuronate -> 13-cis-retinoyl-glucuronide + UDP in the cytosol. MAR06679 (EC 2.4.1.17), encoded by UGT2B10 or UGT2A3 or UGT2B28 or UGT3A1 or UGT2B4 or UGT1A6 or UGT3A2 or UGT2B7 or UGT2A1 or UGT2B15 or UGT2B17 or UGT2B11 or UGT1A5 or UGT1A9 or UGT1A1 or UGT1A8 or UGT1A10 or UGT1A3 or UGT1A7 or UGT1A4. PMID 10702251.
- 13-cis-retinoate + H+ + NADPH + O2 -> 4-oxo-13-cis-retinoate + H2O + NADP+ in the cytosol. MAR06681 (EC 1.14.-.-), encoded by CYP26B1. PMID 12091498, 10823918.
- 13-cis-retinoate + H+ + NADPH + O2 -> 5,6-epoxy-13-cis-retinoate + H2O + NADP+ in the cytosol. MAR06683 (EC 1.14.-.-), encoded by CYP26B1. PMID 11221542.
- 5,6-epoxy-13-cis-retinoate + UDP-glucuronate -> rac-5,6-epoxy-retinoyl-beta-D-glucuronide + UDP in the cytosol. MAR06685 (EC 2.4.1.17), encoded by UGT2B10 or UGT2A3 or UGT2B28 or UGT3A1 or UGT2B4 or UGT1A6 or UGT3A2 or UGT2B7 or UGT2A1 or UGT2B15 or UGT2B17 or UGT2B11 or UGT1A5 or UGT1A9 or UGT1A1 or UGT1A8 or UGT1A10 or UGT1A3 or UGT1A7 or UGT1A4. PMID 10702251.
- 13-cis-retinoate + H+ + NADPH + O2 -> 5,8-epoxy-13-cis-retinoate + H2O + NADP+ in the cytosol. MAR06687 (EC 1.14.-.-), encoded by CYP26B1. PMID 11221542.
- 13-cis-retinal + H2O + NADP+ <-> 13-cis-retinoate + 2 H+ + NADPH in the cytosol. MAR08699, no gene assigned.
- 2 13-cis-retinoate + O2 -> 2 13-cis-oxo-retinoate in the cytosol. MAR08706, no gene assigned.
- 13-cis-retinal + H2O + NAD+ <-> 13-cis-retinoate + 2 H+ + NADH in the endoplasmic reticulum. MAR06676 (EC 1.2.1.36), encoded by ALDH1A2 or ALDH1A1. PMID 10559215, 11007799.
- 13-cis-retinoate + UDP-glucuronate -> 13-cis-retinoyl-beta-D-glucuronide + UDP in the endoplasmic reticulum. MAR06680 (EC 2.4.1.17), encoded by UGT2B10 or UGT2A3 or UGT2B28 or UGT3A1 or UGT2B4 or UGT1A6 or UGT3A2 or UGT2B7 or UGT2A1 or UGT2B15 or UGT2B17 or UGT2B11 or UGT1A5 or UGT1A9 or UGT1A1 or UGT1A8 or UGT1A10 or UGT1A3 or UGT1A7 or UGT1A4. PMID 10702251.
- 13-cis-retinoate + H+ + NADPH + O2 -> 4-oxo-13-cis-retinoate + H2O + NADP+ in the endoplasmic reticulum. MAR06682 (EC 1.14.-.-), encoded by CYP26B1. PMID 12091498, 10823918.
- 13-cis-retinoate + H+ + NADPH + O2 -> 5,6-epoxy-13-cis-retinoate + H2O + NADP+ in the endoplasmic reticulum. MAR06684 (EC 1.14.-.-), encoded by CYP26B1. PMID 11221542.
- 5,6-epoxy-13-cis-retinoate + UDP-glucuronate -> rac-5,6-epoxy-retinoyl-beta-D-glucuronide + UDP in the endoplasmic reticulum. MAR06686 (EC 2.4.1.17), encoded by UGT2B10 or UGT2A3 or UGT2B28 or UGT3A1 or UGT2B4 or UGT1A6 or UGT3A2 or UGT2B7 or UGT2A1 or UGT2B15 or UGT2B17 or UGT2B11 or UGT1A5 or UGT1A9 or UGT1A1 or UGT1A8 or UGT1A10 or UGT1A3 or UGT1A7 or UGT1A4. PMID 10702251.
- 13-cis-retinoate + UDP-glucuronate -> 13-cis-retinoyl-glucuronide + UDP in the endoplasmic reticulum. MAR08717 (EC 2.4.1.17), encoded by UGT1A1 or UGT1A8 or UGT1A10.
- 13-cis-retinal + H+ + NADPH + O2 -> 4-OH-13-cis-retinal + H2O + NADP+ in the cytosol. MAR06677 (EC 1.14.-.-), encoded by CYP26A1. PMID 9647871.
- 13-cis-retinal + H+ + NADPH + O2 -> 4-OH-13-cis-retinal + H2O + NADP+ in the endoplasmic reticulum. MAR06678 (EC 1.14.-.-), encoded by CYP26A1. PMID 9647871.
- A2PE-H2 + FAD <-> A2PE + FADH2 in the cytosol. MAR06692, no gene assigned.
- A2PE + H2O <-> H+ + N-retinylidene-N-retinylethanolamine + phosphatidate-LD-PE pool in the cytosol. MAR06693, no gene assigned.
- N-retinylidene-N-retinylethanolamine <-> iso-A2E(13-cis) in the cytosol. MAR06694, no gene assigned. PMID 10852960, 11756445, 11756445.
- N-retinylidene-N-retinylethanolamine <-> iso-A2E(11-cis) in the cytosol. MAR06695, no gene assigned. PMID 11756445, 10852960.
- N-retinylidene-N-retinylethanolamine <-> iso-A2E(9-cis) in the cytosol. MAR06697, no gene assigned. PMID 10852960, 11756445.
- N-retinylidene-N-retinylethanolamine <-> iso-A2E(9,13-di-cis) in the cytosol. MAR06699, no gene assigned. PMID 11756445, 10852960, 11756445.
- beta-carotene + O2 -> 2 retinal in the cytosol. beta-carotene:oxygen 15,15'-oxidoreductase (bond-cleaving) (EC 3.1.6.14), encoded by BCO1.

Genes: RDH11, DHRS9, RDH8, RDH10, RDH12, DHRS3, HSD17B6, RDH5, ADHFE1, SDR16C5, ADH6, ADH1A, ADH7, ADH1B, ADH5, ADH4, ADH1C, CYP26A1, DGAT2, RBP2, RBP1, LRAT, AWAT2, DGAT1, AWAT1, PNPLA4, LIPE, PNPLA3, LIPG, AADAC, DAGLA, RBP4, CES5A, DAGLB, LIPC, CEL, CES3, CES2, PNLIP, PNPLA2, LIPF, PNLIPRP1, CES1, PNLIPRP3, PNLIPRP2, RPE65, RDH16, RLBP1, DHRS4, DHRS4L2, RBP3, RPP14, SCARF2, CYP26B1, ALDH1A2, ALDH1A1, CYP1A2, CYP3A43, CYP2D6, CYP3A5, CYP2C18, CYP2E1, CYP2J2, CYP19A1, CYP1B1, CYP2C9, CYP2C8, CYP1A1, CYP4B1, CYP2U1, CYP3A4, CYP3A7, CYP2C19, CYP2S1, CYP4F11, CYP4Z1, CYP4F12, CYP4X1, CYP4F8, CYP2B6, CYP2F1, CYP2A13, CYP2A7, CYP2A6, GSTM1, UGT2B10, UGT2A3, UGT2B28, UGT3A1, UGT2B4, UGT1A6, UGT3A2, UGT2B7, UGT2A1, UGT2B15, UGT2B17, UGT2B11, UGT1A5, UGT1A9, UGT1A1, UGT1A8, UGT1A10, UGT1A3, UGT1A7, UGT1A4, HSD17B14, HSD3B7, DHRS2, HTATIP2, MDH1B, CBR4, CTBP1, RDH13, BDH2, HSD11B1L, SDR9C7, HSD11B2, SDR42E2, SDR42E1, WWOX, AKR1C1, AKR1B10, HSD17B11, AKR1C4, HSD17B8, AKR1B15, RDH14, BCO1

Subsystem: Retinol metabolism